Lactococcus lactis subsp. lactis Il1403 (ModelSEED/ProjectNotebooks): Pantothenate and CoA biosynthesis
Organism: Lactococcus lactis subsp. lactis Il1403
6 reactions and 8 genes.
The model file names no subsystems; reactions are grouped by the subsystem or pathway that their identifiers have in BiGG, VMH, KEGG or MetaCyc, so a group may be only a fragment of its pathway.

reaction | equation | compartment | EC | gene rule | PMID
(R)-Pantoate:NADP+ 2-oxidoreductase | NADP + Pantoate <-> NADPH + H+ + 2-Dehydropantoate | cytosol | 1.1.1.169 | peg_1358 | -
2-Acetolactate pyruvate-lyase (carboxylating) | 2 Pyruvate + H+ -> CO2 + ALCTT | cytosol | 2.2.1.6 | peg_1259 or peg_1260 or peg_1218 | -
2,3-Dihydroxy-3-methylbutanoate:NADP+ oxidoreductase (isomerizing) | NADPH + ALCTT + H+ <-> NADP + 2,3-Dihydroxy-isovalerate | cytosol | 1.1.1.86 | peg_1261 | -
2,3-Dihydroxy-3-methylbutanoate hydro-lyase | 2,3-Dihydroxy-isovalerate -> 3-Methyl-2-oxobutanoate + H2O | cytosol | 4.2.1.9 | peg_1258 | -
ATP:pantetheine-4'-phosphate adenylyltransferase | Phosphopantetheine + ATP <-> Dephospho-CoA + PPi | cytosol | 2.7.7.3 | peg_2217 | -
ATP:dephospho-CoA 3'-phosphotransferase | Dephospho-CoA + ATP -> ADP + CoA | cytosol | 2.7.1.24 | peg_683 | -

Genes: peg_1258, peg_1358, peg_683, peg_1259, peg_1260, peg_1218, peg_2217, peg_1261